Nicotinate and nicotinamide metabolism - Bifidobacterium animalis subsp. lactis Bl12
KEGG pathway bani00760
Organism: Bifidobacterium animalis subsp. lactis Bl12 (Prokaryotes > Bacteria > Actinomycetota > Bifidobacterium)
Projected from a reference pathway through KEGG orthologs, so not all of it need apply to this organism.
Class: Metabolism > Metabolism of cofactors and vitamins

## Reactions
Nicotinate D-ribonucleotide <=> Deamino-NAD+. ATP + Nicotinate D-ribonucleotide <=> Diphosphate + Deamino-NAD+ (R03005, EC 2.7.7.18). Catalysed by nicotinate-nucleotide adenylyltransferase: nadD (BL12_03705).
Deamino-NAD+ => NAD+. ATP + Deamino-NAD+ + L-Glutamine + H2O <=> AMP + Diphosphate + NAD+ + L-Glutamate (R00257, EC 6.3.5.1). Catalysed by NAD+ synthase (glutamine-hydrolysing): BL12_05405, BL12_07875.
Nicotinate D-ribonucleotide <=> Nicotinate. Nicotinate D-ribonucleotide + Diphosphate + ADP + Orthophosphate <=> Nicotinate + 5-Phospho-alpha-D-ribose 1-diphosphate + ATP + H2O + H+ (R01724, EC 6.3.4.21). Catalysed by nicotinate phosphoribosyltransferase: BL12_01430.
Nicotinate D-ribonucleotide => Nicotinate D-ribonucleoside. Nicotinate D-ribonucleotide + H2O <=> Nicotinate D-ribonucleoside + Orthophosphate (R03346, EC 3.1.3.5). Catalysed by 5'-nucleotidase: BL12_02340.
Deamino-NAD+ => Nicotinate D-ribonucleotide. Deamino-NAD+ + H2O <=> AMP + Nicotinate D-ribonucleotide (R03004, EC 3.6.1.22). Catalysed by NAD+ diphosphatase: nudC (BL12_06845).
NAD+ => Nicotinamide D-ribonucleotide. NAD+ + H2O <=> AMP + Nicotinamide D-ribonucleotide (R00103, EC 3.6.1.22). Catalysed by NAD+ diphosphatase: nudC.
Nicotinamide D-ribonucleotide <=> NAD+. ATP + Nicotinamide D-ribonucleotide <=> Diphosphate + NAD+ (R00137, EC 2.7.7.18). Catalysed by nicotinate-nucleotide adenylyltransferase: nadD.
NAD+ => NADP+. ATP + NAD+ <=> ADP + NADP+ (R00104, EC 2.7.1.23). Catalysed by NAD+ kinase: BL12_03675.
NAD+ => Nicotinamide. NAD+ + Histone N6-acetyl-L-lysine + H2O <=> Nicotinamide + Histone-L-lysine + O-Acetyl-ADP-ribose + H+ (R10633, EC 2.3.1.286). Catalysed by NAD-dependent protein deacetylase/lipoamidase: BL12_07915.
NAD+ => Nicotinamide. NAD+ + Protein N6-acetyl-L-lysine + H2O <=> Nicotinamide + Protein lysine + O-Acetyl-ADP-ribose + H+ (R10634, EC 2.3.1.286). Catalysed by NAD-dependent protein deacetylase/lipoamidase: BL12_07915.
NAD+ <=> NADP+. NADPH + NAD+ + H+ <=> NADP+ + NADH + H+ (R13176, EC 7.1.1.1). Catalysed by proton-translocating NAD(P)+ transhydrogenase subunit alpha: BL12_04505, BL12_04510; proton-translocating NAD(P)+ transhydrogenase subunit beta: BL12_04500.
Nicotinamide D-ribonucleotide => Nicotinate D-ribonucleotide. Nicotinamide D-ribonucleotide + H2O <=> Nicotinate D-ribonucleotide + Ammonia (R02322, EC 3.5.1.42). Catalysed by nicotinamide-nucleotide amidase: BL12_05570.
Nicotinamide D-ribonucleotide => Nicotinamide-beta-riboside. Nicotinamide D-ribonucleotide + H2O <=> Nicotinamide-beta-riboside + Orthophosphate (R02323, EC 3.1.3.5). Catalysed by 5'-nucleotidase: BL12_02340.
